allOutput (diCenzo-GC/S_meliloti_pSymA_swapping): Glycolysis / Gluconeogenesis
Organism: an organism or community that the file does not name
19 reactions and 32 genes.
The model file names no subsystems; reactions are grouped by the subsystem or pathway that their identifiers have in BiGG, VMH, KEGG or MetaCyc, so a group may be only a fragment of its pathway.

reaction | equation | compartment | EC | gene rule | PMID
2-Phospho-D-glycerate hydro-lyase | 2-Phospho-D-glycerate <=> H2O + Phosphoenolpyruvate | cytosol | 4.2.1.11 | smc01028 | -
ATP:pyruvate O2-phosphotransferase | ATP + Pyruvate <=> ADP + Phosphoenolpyruvate | cytosol | 2.7.1.40 | smc04005 | -
alpha-D-Glucose 1-phosphate 1,6-phosphomutase | Glucose-1-phosphate <=> D-glucose-6-phosphate | cytosol | 5.4.2.2, 5.4.2.5 | smc03925 | -
alpha-D-Glucose 6-phosphate ketol-isomerase | D-glucose-6-phosphate <=> beta-D-Glucose 6-phosphate | cytosol | 5.1.3.15, 5.3.1.9 | smc02163 | -
beta-D-Glucose 6-phosphate ketol-isomerase | beta-D-Glucose 6-phosphate <=> D-fructose-6-phosphate | cytosol | 5.3.1.9 | smc02163 | -
ATP:D-glucose 6-phosphotransferase | ATP + beta-D-Glucose <=> ADP + beta-D-Glucose 6-phosphate | cytosol | 2.7.1.1, 2.7.1.2 | smc02835 | -
alpha-D-Glucose 1-epimerase | D-Glucose <=> beta-D-Glucose | cytosol | 5.1.3.3 | smc03798 | -
Ethanol:NAD+ oxidoreductase | NAD + Ethanol <=> Acetaldehyde + H+ + NADH | cytosol | 1.1.1.1, 1.1.1.71 | smc00105 or smc00680 or smc01816 or smc03929 or sma1296 or smc04270 or sma0263 or smc01582 | -
Acetaldehyde:NAD+ oxidoreductase | Acetaldehyde + H2O + NAD => 2 H+ + Acetate + NADH | cytosol | 1.2.1.3, 1.2.1.5 | sma0796 or sma0220 | -
Acetate:CoA ligase (AMP-forming) | H+ + ATP + Acetate + CoA <=> Acetyl-CoA + PPi + AMP | cytosol | 6.2.1.1 | smc04093 or smc04095 or smc00741 | -
acetyl-CoA:enzyme N6-(dihydrolipoyl)lysine S-acetyltransferase | Acetyl-CoA + Dihydrolipoamide <=> CoA + S-Acetyldihydrolipoamide | cytosol | 2.3.1.12 | smc01032 | -
2-(alpha-Hydroxyethyl)thiamine diphosphate:lipoamide | Lipoamide + 2-Hydroxyethyl-ThPP <=> TPP + S-Acetyldihydrolipoamide | cytosol | 1.2.4.1 | smc01031 and smc01030 | -
pyruvate:thiamin diphosphate acetaldehydetransferase | H+ + Pyruvate + TPP => CO2 + 2-Hydroxyethyl-ThPP | cytosol | 1.2.4.1, 2.2.1.6, 4.1.1.1 | (smc01431 and smc01430) or (smc01031 and smc01030) | -
2-Phospho-D-glycerate 2,3-phosphomutase | 2-Phospho-D-glycerate <=> 3-Phosphoglycerate | cytosol | 5.4.2.1, 5.4.2.11, 5.4.2.12 | smc02838 or smc00006 or sma0527 | -
ATP:3-phospho-D-glycerate 1-phosphotransferase | H+ + ATP + 3-Phosphoglycerate <=> ADP + 1,3-Bisphospho-D-glycerate | cytosol | 2.7.2.3 | smc03981 | -
D-Glyceraldehyde-3-phosphate:NADP+ oxidoreductase(phosphorylating) | NADPH + 1,3-Bisphospho-D-glycerate => NADP + Phosphate + Glyceraldehyde3-phosphate | cytosol | 1.2.1.13, 1.2.1.59 | smc03979 | -
D-Glyceraldehyde-3-phosphate:NAD+ oxidoreductase(phosphorylating) | NAD + Phosphate + Glyceraldehyde3-phosphate <=> NADH + 1,3-Bisphospho-D-glycerate | cytosol | 1.2.1.12, 1.2.1.59 | smc03979 | -
D-Glyceraldehyde-3-phosphate ketol-isomerase | Glyceraldehyde3-phosphate <=> Glycerone-phosphate | cytosol | 5.3.1.1 | smc01614 or smc01023 | -
ATP:oxaloacetate carboxy-lyase (transphosphorylating) | H+ + ATP + Oxaloacetate => ADP + CO2 + Phosphoenolpyruvate | cytosol | 4.1.1.49 | smc02562 | -

Genes: smc01028, smc03925, smc03798, sma0796, sma0220, smc02163, smc03979, smc01431, smc01430, smc01031, smc01030, smc04093, smc04095, smc00741, smc02835, smc00105, smc00680, smc01816, smc03929, sma1296, smc04270, sma0263, smc01582, smc01032, smc02838, smc00006, sma0527, smc04005, smc02562, smc03981, smc01614, smc01023